# Cardiolipin Biosynthesis CL(20:4(5Z,8Z,11Z,14Z)/18:4(6Z,9Z,12Z,15Z)/16:1(9Z)/14:0) (SMP0326582)

Organism: Mus musculus
Category: Metabolite Pathway / Metabolic

## Summary
Cardiolipin (CL) is an important component of the inner mitochondrial membrane where it constitutes about 20% of the total lipid composition. It is essential for the optimal function of numerous enzymes that are involved in mitochondrial energy metabolism (Wikipedia). Cardiolipin biosynthesis occurs mainly in the mitochondria, but there also exists an alternative synthesis route for CDP-diacylglycerol that takes place in the endoplasmic reticulum. This second route may supplement this pathway. All membrane-localized enzymes are coloured dark green in the image. First, dihydroxyacetone phosphate (or glycerone phosphate) from glycolysis is used by the cytosolic enzyme glycerol-3-phosphate dehydrogenase [NAD(+)] to synthesize sn-glycerol 3-phosphate. Second, the mitochondrial outer membrane enzyme glycerol-3-phosphate acyltransferase esterifies an acyl-group to the sn-1 position of sn-glycerol 3-phosphate to form 1-acyl-sn-glycerol 3-phosphate (lysophosphatidic acid or LPA). Third, the enzyme 1-acyl-sn-glycerol-3-phosphate acyltransferase converts LPA into phosphatidic acid (PA or 1,2-diacyl-sn-glycerol 3-phosphate) by esterifying an acyl-group to the sn-2 position of the glycerol backbone. PA is then transferred to the inner mitochondrial membrane to continue cardiolipin synthesis. Fourth, magnesium-dependent phosphatidate cytidylyltransferase catalyzes the conversion of PA into CDP-diacylglycerol. Fifth, CDP-diacylglycerol--glycerol-3-phosphate 3-phosphatidyltransferase synthesizes phosphatidylglycerophosphate (PGP). Sixth, phosphatidylglycerophosphatase and protein-tyrosine phosphatase dephosphorylates PGP to form phosphatidylglycerol (PG). Last, cardiolipin synthase catalyzes the synthesis of cardiolipin by transferring a phosphatidyl group from a second CDP-diacylglycerol to PG. It requires a divalent metal cation cofactor.

## Reactions among these elements
1. Dihydroxyacetone phosphate + NADH => Glycerol 3-phosphate + NAD; catalysed by Glycerol-3-phosphate dehydrogenase [NAD(+)], cytoplasmic (Gpd1)
2. Arachidonyl-CoA + Glycerol 3-phosphate => Coenzyme A + LysoPA(20:4(5Z,8Z,11Z,14Z)/0:0); catalysed by Glycerol-3-phosphate acyltransferase (Gpam)

## Proteins
Glycerol-3-phosphate dehydrogenase [NAD(+)], cytoplasmic (Gpd1, P13707); 1-Acyl-sn-glycerol-3-phosphate acyltransferase epsilon (Agpat5, Q9D1E8); Phosphatidate cytidylyltransferase 2 (Cds2, Q99L43); CDP-diacylglycerol--glycerol-3-phosphate 3-phosphatidyltransferase, mitochondrial (Pgs1, Q8BHF7); Phosphatidylglycerophosphatase and protein-tyrosine phosphatase 1 (Ptpmt1, Q66GT5)

## Metabolites
Arachidonyl-CoA; CDP-DG(16:1(9Z)/14:0); Cytidine monophosphate; Cytidine triphosphate; Dihydroxyacetone phosphate; Glycerol 3-phosphate; LysoPA(20:4(5Z,8Z,11Z,14Z)/0:0); NAD; NADH; PA(20:4(5Z,8Z,11Z,14Z)/18:4(6Z,9Z,12Z,15Z)); PG(16:0/16:0); Stearidonoyl-CoA

## References
PMID 3027100, PMID 3755721, PMID 3015943, PMID 1721057, PMID 16682971, PMID 16141072